One subsystem of Model Exported from COBRA Toolbox (emilpaulitz/PCM), a genome-scale metabolic model of Arabidopsis thaliana: 5 reactions and 7 genes.

1. violaxanthin-neoxanthin isomerase (epoxide-opening), EC 5.3.99.9
   Violaxanthin <=> neoxanthin  (chloroplast)

2. rxn04758, EC 1.14.15.24
   neoxanthin <=> 9'-cis-Neoxanthin  (chloroplast)
   Genes: lcl_NC_029258.1_prot_XP_015628773.1_277 or lcl_NC_029259.1_prot_XP_015634148.1_2610 or lcl_NC_029265.1_prot_XP_015613806.1_1737

3. 9'-cis-Neoxanthin:9-cis-epoxycarotenoid dioxygenase, EC 1.13.11.51
   O2, oxygen + 9'-cis-Neoxanthin <=> Xanthoxin + C25-Allenic-apo-aldehyde  (chloroplast)
   Genes: LOC4330451 or LOC4333566 or LOC4352125 or LOC9270250

4. Xanthoxin transporter, precursor for ABA production
   Xanthoxin [chloroplast] => Xanthoxin [cytosol]
   Note: 10.1073/pnas.2502160122

Boundary reactions, chloroplast, leaves the system: C25-Allenic-apo-aldehyde.

Genes: lcl_NC_029258.1_prot_XP_015628773.1_277, lcl_NC_029259.1_prot_XP_015634148.1_2610, lcl_NC_029265.1_prot_XP_015613806.1_1737, LOC4330451, LOC4333566, LOC4352125, LOC9270250

Subsystem: ABA precursors